Pathway: Sulfur relay system - Pseudoalteromonas sp. PS1M3
KEGG pathway psps04122
Organism: Pseudoalteromonas sp. PS1M3 (Prokaryotes > Bacteria > other Gammaproteobacteria > Pseudoalteromonas)
Derived from the reference map by orthology, which does not show that the pathway is active here.
Only part of this genome's gene assignments is listed here.
Class: Genetic Information Processing > Folding, sorting and degradation

Interactions and regulation (reference wiring, genes placed by orthology)
moaD binds moeB_1/moeB_2.
moaD activates moaE.
tusE activates mnmA by binding.

Genes
mnmA (PS1M3_17190): tRNA-uridine 2-sulfurtransferase [K00566; EC 2.8.1.13]
thiI (PS1M3_06920): tRNA uracil 4-sulfurtransferase [K03151; EC 2.8.1.4]
moaE (PS1M3_17860): molybdopterin synthase catalytic subunit [K03635; EC 2.8.1.12]
moaD (PS1M3_17870): sulfur-carrier protein [K03636]
moaC (PS1M3_17880): cyclic pyranopterin monophosphate synthase [K03637; EC 4.6.1.17]
PS1M3_17890: molybdenum cofactor biosynthesis protein B [K03638; EC 2.7.7.75]
moaA_1 (PS1M3_17910): GTP 3',8-cyclase [K03639; EC 4.1.99.22]
moaA_2 (PS1M3_36980): GTP 3',8-cyclase [K03639; EC 4.1.99.22]
tusA (PS1M3_00090): tRNA 2-thiouridine synthesizing protein A [K04085; EC 2.8.1.-]
tusE (PS1M3_17150): tRNA 2-thiouridine synthesizing protein E [K11179; EC 2.8.1.-]
moeB_1 (PS1M3_04650): molybdopterin-synthase adenylyltransferase [K21029; EC 2.7.7.80]
moeB_2 (PS1M3_17970): molybdopterin-synthase adenylyltransferase [K21029; EC 2.7.7.80]
